CP058975 (sDiegoMart/coralme): Murein Recycling
Organism: an organism or community that the file does not name
22 reactions and 14 genes.
The model file names no subsystems; reactions are grouped by the subsystem or pathway that their identifiers have in BiGG, VMH, KEGG or MetaCyc, so a group may be only a fragment of its pathway.

1. N-Acetyl-D-glucosamine(anhydrous)N-Acetylmuramyl-tripeptide amidase
   H2O + N-Acetyl-D-glucosamine(anhydrous)N-Acetylmuramyl-tripeptide → L-alanine-D-glutamate-meso-2,6-diaminoheptanedioate + N-Acetyl-D-glucosamine(anhydrous)N-Acetylmuramic acid  (cytosol)
   Genes: G_PA14_58670 [HXW90_04605]
   MetaNetX MNXR95543

2. UDP-N-acetylmuramate:L-alanyl-gamma-D-glutamyl-meso-diaminopimelate ligase, EC 6.3.2.-
   ATP + L-alanine-D-glutamate-meso-2,6-diaminoheptanedioate + UDP-N-acetylmuramate → ADP + Phosphate + H+ + UDP-N-acetylmuramoyl-L-alanyl-D-gamma-glutamyl-meso-2,6-diaminopimelate  (cytosol)
   Genes: G_PA14_11845 [HXW90_27835]
   MetaNetX MNXR143440

3. N-Acetyl-D-glucosamine(anhydrous)N-Acetylmuramyl beta -1,4-N-acetylglucosaminidase, EC 3.2.1.52
   H2O + N-Acetyl-D-glucosamine(anhydrous)N-Acetylmuramic acid → N-Acetyl-D-glucosamine + 1,6-anhydrous-N-Acetylmuramate  (cytosol)
   Genes: G_PA14_25195 [HXW90_08420]
   MetaNetX MNXR95550

4. 1,6-anhydrous-N-Acetylmuramate kinase, EC 2.7.1.170
   ATP + H2O + 1,6-anhydrous-N-Acetylmuramate → ADP + H+ + N-acetylmuramate 6-phosphate  (cytosol)
   Genes: G_PA14_08520 [HXW90_28425]
   MetaNetX MNXR95840

5. N-Acetyl-D-glucosamine(anhydrous)N-Acetylmuramyl-tripeptide beta -1,4-N-acetylglucosaminidase, EC 3.2.1.52
   H2O + N-Acetyl-D-glucosamine(anhydrous)N-Acetylmuramyl-tripeptide → N-Acetyl-D-glucosamine + 1,6-anhydrous-N-Acetylmuramyl-tripeptide  (cytosol)
   Genes: G_PA14_25195 [HXW90_08420]
   MetaNetX MNXR95544

6. Anhydrous-N-Acetylmuramyl-tripeptide amidase
   H2O + 1,6-anhydrous-N-Acetylmuramyl-tripeptide → L-alanine-D-glutamate-meso-2,6-diaminoheptanedioate + 1,6-anhydrous-N-Acetylmuramate  (cytosol)
   Genes: G_PA14_58670 [HXW90_04605]
   MetaNetX MNXR95792

7. N-Acetyl-D-glucosamine(anhydrous)N-Acetylmuramyl-tetrapeptide amidase
   H2O + N-Acetyl-D-glucosamine(anhydrous)N-Acetylmuramyl-tetrapeptide → L-alanine-D-glutamate-meso-2,6-diaminoheptanedioate-D-alanine + N-Acetyl-D-glucosamine(anhydrous)N-Acetylmuramic acid  (cytosol)
   Genes: G_PA14_58670 [HXW90_04605]
   MetaNetX MNXR95546

8. UDP-N-acetylmuramate:L-alanyl-gamma-D-glutamyl-meso-diaminopimelate-D-alanine ligase, EC 6.3.2.-
   ATP + L-alanine-D-glutamate-meso-2,6-diaminoheptanedioate-D-alanine + UDP-N-acetylmuramate → ADP + Phosphate + H+ + UDP-N-acetylmuramoyl-L-alanyl-D-gamma-glutamyl-meso-2,6-diaminopimelate-D-alanine  (cytosol)
   Genes: G_PA14_11845 [HXW90_27835]
   MetaNetX MNXR143441

9. N-Acetyl-D-glucosamine(anhydrous)N-Acetylmuramyl-tetrapeptide beta -1,4-N-acetylglucosaminidase, EC 3.2.1.52
   H2O + N-Acetyl-D-glucosamine(anhydrous)N-Acetylmuramyl-tetrapeptide → N-Acetyl-D-glucosamine + 1,6-anhydrous-N-Acetylmuramyl-tetrapeptide  (cytosol)
   Genes: G_PA14_25195 [HXW90_08420]
   MetaNetX MNXR95548

10. Anhydrous-N-Acetylmuramyl-tetrapeptide amidase
   H2O + 1,6-anhydrous-N-Acetylmuramyl-tetrapeptide → L-alanine-D-glutamate-meso-2,6-diaminoheptanedioate-D-alanine + 1,6-anhydrous-N-Acetylmuramate  (cytosol)
   Genes: G_PA14_58670 [HXW90_04605]
   MetaNetX MNXR95793

11. Murein D,D-endopeptidase (murein3px4p) (periplasm), EC 3.4.16.4, 3.4.21.-
   H2O + Two disacharide linked murein units, tripeptide crosslinked tetrapeptide (A2pm->D-ala) (middle of chain) → Two linked disacharide tetrapeptide and tripeptide murein units (uncrosslinked, middle of chain)  (periplasm)
   Genes: G_PA14_24690 [HXW90_23495]
   MetaNetX MNXR101435

12. Murein lytic transglycosylase (murein4p3p) (periplasm), EC 3.2.1.-
   Two linked disacharide tetrapeptide and tripeptide murein units (uncrosslinked, middle of chain) → N-Acetyl-D-glucosamine(anhydrous)N-Acetylmuramyl-tripeptide + N-Acetyl-D-glucosamine(anhydrous)N-Acetylmuramyl-tetrapeptide  (periplasm)
   Genes: G_PA14_12080 [HXW90_27745] or G_PA14_15720 [HXW90_25620] or G_PA14_25000 [HXW90_08355] or G_PA14_48520 [HXW90_29230]
   MetaNetX MNXR143246

13. N-Acetyl-D-glucosamine(anhydrous)N-Acetylmuramyl-tripeptide amidase (periplasm), EC 3.5.1.28
   H2O + N-Acetyl-D-glucosamine(anhydrous)N-Acetylmuramyl-tripeptide → L-alanine-D-glutamate-meso-2,6-diaminoheptanedioate + N-Acetyl-D-glucosamine(anhydrous)N-Acetylmuramic acid  (periplasm)
   Genes: G_PA14_65370 [HXW90_02540]
   MetaNetX MNXR95543

14. Tripeptide (LalaDgluMdap) transport via ABC system (periplasm)
   ATP [cytosol] + H2O [cytosol] + L-alanine-D-glutamate-meso-2,6-diaminoheptanedioate [periplasm] → ADP [cytosol] + Phosphate [cytosol] + H+ [cytosol] + L-alanine-D-glutamate-meso-2,6-diaminoheptanedioate [cytosol]
   Genes: G_PA14_41130 [HXW90_17595] or G_PA14_41140 [HXW90_17600] or G_PA14_41150 [HXW90_17605] or G_PA14_41160 [HXW90_17610]
   MetaNetX MNXR94970

15. N-Acetyl-D-glucosamine(anhydrous)N-Acetylmuramyl-tetrapeptide amidase (periplasm), EC 3.5.1.28
   H2O + N-Acetyl-D-glucosamine(anhydrous)N-Acetylmuramyl-tetrapeptide → L-alanine-D-glutamate-meso-2,6-diaminoheptanedioate-D-alanine + N-Acetyl-D-glucosamine(anhydrous)N-Acetylmuramic acid  (periplasm)
   Genes: G_PA14_65370 [HXW90_02540]
   MetaNetX MNXR95546

16. Tetrapeptide (LalaDgluMdapDala) transport via ABC system (periplasm)
   ATP [cytosol] + H2O [cytosol] + L-alanine-D-glutamate-meso-2,6-diaminoheptanedioate-D-alanine [periplasm] → ADP [cytosol] + Phosphate [cytosol] + H+ [cytosol] + L-alanine-D-glutamate-meso-2,6-diaminoheptanedioate-D-alanine [cytosol]
   Genes: G_PA14_41130 [HXW90_17595] or G_PA14_41140 [HXW90_17600] or G_PA14_41150 [HXW90_17605] or G_PA14_41160 [HXW90_17610]
   MetaNetX MNXR95050

17. Murein D,D-endopeptidase (murein5px4p) (periplasm), EC 3.4.16.4, 3.4.21.-
   H2O + Two disacharide linked murein units, pentapeptide crosslinked tetrapeptide (A2pm->D-ala) (middle of chain) → Two linked disacharide pentapeptide and tetrapeptide murein units (uncrosslinked, middle of chain)  (periplasm)
   Genes: G_PA14_24690 [HXW90_23495]
   MetaNetX MNXR101436

18. Murein D,D-endopeptidase (murein4px4px4p) (periplasm), EC 3.4.16.4, 3.4.21.-
   H2O + Three disacharide linked murein units (tetrapeptide crosslinked tetrapeptide (A2pm->D-ala) & tetrapeptide corsslinked tetrapeptide (A2pm->D-ala)) (middle of chain) → Three disacharide linked murein units (tetrapeptide crosslinked tetrapeptide (A2pm->D-ala), one uncrosslinked tetrapaptide) (middle of chain)  (periplasm)
   Genes: G_PA14_24690 [HXW90_23495]
   MetaNetX MNXR143211

19. Murein lytic transglycosylase (murein4px4p4p) (periplasm), EC 3.2.1.-
   Three disacharide linked murein units (tetrapeptide crosslinked tetrapeptide (A2pm->D-ala), one uncrosslinked tetrapaptide) (middle of chain) → N-Acetyl-D-glucosamine(anhydrous)N-Acetylmuramyl-tetrapeptide + Two disacharide linked murein units, tetrapeptide corsslinked tetrapeptide (A2pm->D-ala) (middle of chain)  (periplasm)
   Genes: G_PA14_12080 [HXW90_27745] or G_PA14_15720 [HXW90_25620] or G_PA14_25000 [HXW90_08355] or G_PA14_48520 [HXW90_29230]
   MetaNetX MNXR143248

20. Murein D,D-endopeptidase (murein4px4p) (periplasm), EC 3.4.16.4, 3.4.21.-
   H2O + Two disacharide linked murein units, tetrapeptide corsslinked tetrapeptide (A2pm->D-ala) (middle of chain) → Two linked disacharide tetrapeptide murein units (uncrosslinked, middle of chain)  (periplasm)
   Genes: G_PA14_24690 [HXW90_23495]
   MetaNetX MNXR143210

21. Murein lytic transglycosylase (murein4p4p) (periplasm), EC 3.2.1.-
   Two linked disacharide tetrapeptide murein units (uncrosslinked, middle of chain) → 2 N-Acetyl-D-glucosamine(anhydrous)N-Acetylmuramyl-tetrapeptide  (periplasm)
   Genes: G_PA14_12080 [HXW90_27745] or G_PA14_15720 [HXW90_25620] or G_PA14_25000 [HXW90_08355] or G_PA14_48520 [HXW90_29230]
   MetaNetX MNXR143245

22. Murein lytic transglycosylase (murein3p3p) (periplasm), EC 3.2.1.-
   Two linked disacharide tripeptide murein units (uncrosslinked, middle of chain) → 2 N-Acetyl-D-glucosamine(anhydrous)N-Acetylmuramyl-tripeptide  (periplasm)
   Genes: G_PA14_12080 [HXW90_27745] or G_PA14_15720 [HXW90_25620] or G_PA14_25000 [HXW90_08355] or G_PA14_48520 [HXW90_29230]
   MetaNetX MNXR143247